One subsystem of Core_model_1_0_0_alpha (Subasree514/Flux_Simulations), a genome-scale metabolic model of an organism or community that the file does not name: 3 reactions.

- H2CO3 + ATP + ACETYL-COA → H+ + MALONYL-COA + ADP + Pi in the plastid. ACETYL-COA-CARBOXYLTRANSFER-RXN:Acetyl-CoA carboxylase (EC 6.4.1.2), no gene assigned.
- MALONYL-COA + ACP + H+ → CO-A + MALONYL_ACP in the plastid. MALONYL-COA-ACP-TRANSACYL-RXN:[Acyl-carrier protein] S-malonyltransferase (EC 2.3.1.39), no gene assigned.
- MALONYL_ACP + ACETYL-COA → Acetoacetyl_ACPs + CARBON-DIOXIDE + CO-A in the plastid. 2.3.1.180-RXN:Beta-ketoacyl-acyl-carrier-protein synthase III, no gene assigned.

Subsystem: fattyacidbiosynthesisinitiationI